Cardiolipin Biosynthesis CL(18:1(9Z)/22:5(7Z,10Z,13Z,16Z,19Z)/20:3(11Z,14Z,17Z)/18:4(6Z,9Z,12Z,15Z)) (SMP0216186, PW217879)

Organism: Homo sapiens
Category: Metabolite Pathway / Metabolic

Description:
Cardiolipin (CL) is an important component of the inner mitochondrial membrane where it constitutes about 20% of the total lipid composition. It is essential for the optimal function of numerous enzymes that are involved in mitochondrial energy metabolism (Wikipedia). Cardiolipin biosynthesis occurs mainly in the mitochondria, but there also exists an alternative synthesis route for CDP-diacylglycerol that takes place in the endoplasmic reticulum. This second route may supplement this pathway. All membrane-localized enzymes are coloured dark green in the image. First, dihydroxyacetone phosphate (or glycerone phosphate) from glycolysis is used by the cytosolic enzyme glycerol-3-phosphate dehydrogenase [NAD(+)] to synthesize sn-glycerol 3-phosphate. Second, the mitochondrial outer membrane enzyme glycerol-3-phosphate acyltransferase esterifies an acyl-group to the sn-1 position of sn-glycerol 3-phosphate to form 1-acyl-sn-glycerol 3-phosphate (lysophosphatidic acid or LPA). Third, the enzyme 1-acyl-sn-glycerol-3-phosphate acyltransferase converts LPA into phosphatidic acid (PA or 1,2-diacyl-sn-glycerol 3-phosphate) by esterifying an acyl-group to the sn-2 position of the glycerol backbone. PA is then transferred to the inner mitochondrial membrane to continue cardiolipin synthesis. Fourth, magnesium-dependent phosphatidate cytidylyltransferase catalyzes the conversion of PA into CDP-diacylglycerol. Fifth, CDP-diacylglycerol--glycerol-3-phosphate 3-phosphatidyltransferase synthesizes phosphatidylglycerophosphate (PGP). Sixth, phosphatidylglycerophosphatase and protein-tyrosine phosphatase dephosphorylates PGP to form phosphatidylglycerol (PG). Last, cardiolipin synthase catalyzes the synthesis of cardiolipin by transferring a phosphatidyl group from a second CDP-diacylglycerol to PG. It requires a divalent metal cation cofactor.

Reactions among these elements:
1. Dihydroxyacetone phosphate + NADH => Glycerol 3-phosphate + NAD; catalyst: Glycerol-3-phosphate dehydrogenase [NAD(+)], cytoplasmic (GPD1)
2. Oleoyl-CoA + Glycerol 3-phosphate => Coenzyme A + LysoPA(18:1(9Z)/0:0); catalyst: Glycerol-3-phosphate acyltransferase (GPAM), glycerol-3-phosphate acyltransferase
3. LysoPA(18:1(9Z)/0:0) + Clupanodonoyl-CoA => PA(18:1(9Z)/22:5(7Z,10Z,13Z,16Z,19Z)) + Coenzyme A; catalyst: 1-Acyl-sn-glycerol-3-phosphate acyltransferase epsilon (AGPAT5)
4. Cytidine triphosphate + PA(18:1(9Z)/22:5(7Z,10Z,13Z,16Z,19Z)) => Pyrophosphate + CDP-DG(18:1(9Z)/22:5(7Z,10Z,13Z,16Z,19Z)); catalyst: Phosphatidate cytidylyltransferase 2 (CDS2)
5. CDP-DG(18:1(9Z)/22:5(7Z,10Z,13Z,16Z,19Z)) + Glycerol 3-phosphate => PGP(18:1(9Z)/22:5(7Z,10Z,13Z,16Z,19Z)) + Cytidine monophosphate; catalyst: CDP-diacylglycerol--glycerol-3-phosphate 3-phosphatidyltransferase, mitochondrial (PGS1)

Proteins:
Glycerol-3-phosphate dehydrogenase [NAD(+)], cytoplasmic (GPD1, P21695); 1-Acyl-sn-glycerol-3-phosphate acyltransferase epsilon (AGPAT5, Q9NUQ2); Phosphatidate cytidylyltransferase 2 (CDS2, O95674); CDP-diacylglycerol--glycerol-3-phosphate 3-phosphatidyltransferase, mitochondrial (PGS1, Q32NB8); Phosphatidylglycerophosphatase and protein-tyrosine phosphatase 1 (PTPMT1, Q8WUK0); Cardiolipin synthase (CRLS1, Q9UJA2); Glycerol-3-phosphate acyltransferase

Genes in the diagram:
GPAM

Metabolites:
CDP-DG(18:1(9Z)/22:5(7Z,10Z,13Z,16Z,19Z)); Clupanodonoyl-CoA; Coenzyme A; Cytidine monophosphate; Cytidine triphosphate; Dihydroxyacetone phosphate; Glycerol 3-phosphate; Hydrogen Ion; LysoPA(18:1(9Z)/0:0); NAD; NADH; Oleoyl-CoA; PA(18:1(9Z)/22:5(7Z,10Z,13Z,16Z,19Z)); PG(16:0/16:0); PGP(18:1(9Z)/22:5(7Z,10Z,13Z,16Z,19Z)); Phosphate; Pyrophosphate; Water

References:
PMID 16678169, PMID 21173190, PMID 22409430, PMID 18238778, PMID 24549054, PMID 7772607, PMID 14702039, PMID 17974005